Alternate Carbon Metabolism in an organism or community that the file does not name
Subsystem of Lactobacillus buchneri NRRL B-30929 (jmcamza/biotech-strains-gems), a genome-scale metabolic model of an organism or community that the file does not name. It holds 68 reactions and 55 genes.
The model file names no subsystems; reactions are grouped by the subsystem or pathway that their identifiers have in BiGG, VMH, KEGG or MetaCyc, so a group may be only a fragment of its pathway.

1. 2hh24dd hydratase
   H2O + 2-Hydroxyhepta-2-4-dienedioate → 2,4-Dihydroxyhept-2-enedioate  (cytosol)
   Genes: WP_013727606.1

2. 2,4-dihydroxyhept-2-ene-1,7-dioic acid aldolase, EC 4.1.2.52
   2,4-Dihydroxyhept-2-enedioate → Pyruvate + Succinic semialdehyde  (cytosol)

3. 5-dehydro-D-gluconate reductase, EC 1.1.1.69
   5-Dehydro-D-gluconate + H+ + NADPH ⇌ D-Gluconate + NADP+  (cytosol)
   Genes: WP_013728844.1

4. Gluconokinase, EC 2.7.1.12
   ATP + D-Gluconate → 6-Phospho-D-gluconate + ADP + H+  (cytosol)
   Genes: WP_013728435.1

5. Adenosine hydrolase, EC 3.2.2.8
   Adenosine + H2O → Adenine + D-Ribose  (cytosol)
   Genes: WP_013727410.1

6. Ribokinase, EC 2.7.1.15
   ATP + D-Ribose → ADP + H+ + Alpha-D-Ribose 5-phosphate  (cytosol)
   Genes: WP_013721087.1

7. Phosphopentomutase, EC 5.4.2, 5.4.2.2, 5.4.2.7
   Alpha-D-Ribose 1-phosphate ⇌ Alpha-D-Ribose 5-phosphate  (cytosol)
   Genes: WP_013728455.1

8. Ribose 5-phosphate phosphatase
   H2O + Alpha-D-Ribose 5-phosphate → Phosphate + D-Ribose  (cytosol)
   Genes: WP_013728735.1

9. Allantoate amidohydrolase, EC 3.5.3.9
   Allantoate + 2 H+ + 2 H2O → CO2 + 2 Ammonium + (-)-Ureidoglycolate  (cytosol)
   Genes: WP_013728940.1

10. N-acetyl-D-mannosamine kinase, EC 2.7.1.60
   N-Acetyl-D-mannosamine + ATP → N-Acetyl-D-mannosamine 6-phosphate + ADP + H+  (cytosol)
   Genes: WP_041805679.1

11. N-acetylmannosamine 6-phosphate epimerase, EC 5.1.3.9
   N-Acetyl-D-mannosamine 6-phosphate ⇌ N-Acetyl-D-glucosamine 6-phosphate  (cytosol)

12. L-fucose isomerase, EC 5.3.1.3
   D Arabinose ⇌ D-Ribulose  (cytosol)
   Genes: WP_081464593.1

13. L-arabinose isomerase, EC 5.3.1.4
   L-Arabinose ⇌ L-Ribulose  (cytosol)
   Genes: WP_013728712.1

14. L-ribulokinase (L-ribulose), EC 2.7.1.16
   ATP + L-Ribulose → ADP + H+ + L-Ribulose 5-phosphate  (cytosol)
   Genes: WP_013727265.1

15. L-ribulose-phosphate 4-epimerase, EC 5.1.3.4
   L-Ribulose 5-phosphate ⇌ D-Xylulose 5-phosphate  (cytosol)
   Genes: WP_013727266.1

16. Arginine deiminase, EC 3.5.3.6
   L-Arginine + H2O → L-Citrulline + Ammonium  (cytosol)
   Genes: WP_013727293.1

17. Cytidine hydrolase, EC 3.2.2.8
   Cytidine + H2O → Cytosine + D-Ribose  (cytosol)
   Genes: WP_013727312.1 or WP_013727410.1

18. Deoxyribokinase, EC 2.7.1.15
   ATP + Deoxyribose → 2-Deoxy-D-ribose 5-phosphate + ADP + H+  (cytosol)
   Genes: WP_013721087.1 or WP_041806065.1

19. Deoxyribose-phosphate aldolase, EC 4.1.2.4
   2-Deoxy-D-ribose 5-phosphate → Acetaldehyde + Glyceraldehyde 3-phosphate  (cytosol)
   Genes: WP_013721083.1 or WP_013728456.1

20. Aldehyde dehydrogenase (acetaldehyde, NAD), EC 1.2.1.5
   Acetaldehyde + H2O + NAD+ → Acetate + 2 H+ + NADH  (cytosol)
   Genes: WP_013726928.1

21. Tagatose-bisphosphate aldolase, EC 4.1.2.40
   D-Tagatose 1,6-biphosphate ⇌ Dihydroxyacetone phosphate + Glyceraldehyde 3-phosphate  (cytosol)
   Genes: WP_013728516.1

22. Glycerol-3-phosphate dehydrogenase (NADP), EC 1.1.1.94
   Glycerol 3-phosphate + NADP+ ⇌ Dihydroxyacetone phosphate + H+ + NADPH  (cytosol)
   Genes: WP_013728133.1

23. Phosphopentomutase 2 (deoxyribose), EC 5.4.2.7
   2-Deoxy-D-ribose 1-phosphate ⇌ 2-Deoxy-D-ribose 5-phosphate  (cytosol)
   Genes: WP_013728455.1

24. Beta-fructofuranosidase, EC 3.2.1.26
   H2O + Sucrose 6-phosphate → D-Fructose + D-Glucose 6-phosphate  (cytosol)

25. Hexokinase (D-fructose:ATP), EC 2.7.1.4
   ATP + D-Fructose → ADP + D-Fructose 6-phosphate + H+  (cytosol)
   Genes: WP_013729002.1

26. D-fructose 6-phosphate phosphatase
   D-Fructose 6-phosphate + H2O → D-Fructose + Phosphate  (cytosol)
   Genes: WP_013728735.1

27. Xylose isomerase, EC 5.3.1.5
   D-Glucose ⇌ D-Fructose  (cytosol)
   Genes: WP_013727223.1

28. Phosphoglucomutase, EC 5.4.2.5
   D-Glucose 1-phosphate ⇌ D-Glucose 6-phosphate  (cytosol)
   Genes: WP_013728097.1 or WP_013728282.1

29. A-galactosidase (melibiose), EC 3.2.1.22
   H2O + Melibiose → D-Galactose + D-Glucose  (cytosol)
   Genes: WP_013727089.1

30. Galactokinase, EC 2.7.1.6
   ATP + D-Galactose ⇌ ADP + Alpha-D-Galactose 1-phosphate + H+  (cytosol)
   Genes: WP_041805685.1

31. Galactitol-1-phosphate dehydrogenase, EC 1.1.1.251, 1.1.1.
   Galactitol 1-phosphate + NAD+ ⇌ H+ + NADH + D-Tagatose 6-phosphate  (cytosol)
   Genes: WP_013728604.1

32. Phosphofructokinase, EC 2.7.1.56
   ATP + D-Tagatose 6-phosphate → ADP + H+ + D-Tagatose 1,6-biphosphate  (cytosol)

33. Glucuronate isomerase (D-glucuronate), EC 5.3.1.12
   D-Glucuronate ⇌ D-Fructuronate  (cytosol)
   Genes: WP_013728879.1

34. Mannonate oxidoreductase, EC 1.1.1.57
   D-Mannonate + NAD+ ⇌ D-Fructuronate + H+ + NADH  (cytosol)
   Genes: WP_013728880.1

35. Glucuronate isomerase (D-galacturonate), EC 5.3.1.12
   D-Galacturonate ⇌ D-Tagaturonate  (cytosol)
   Genes: WP_013728879.1

36. 3-hydroxyadipyl-CoA dehydrogenase (NAD+), EC 1.1.1.35
   (3S)-3-Hydroxyadipyl-CoA + NAD+ ⇌ H+ + NADH + 3-Oxoadipyl-CoA  (cytosol)
   Genes: WP_013726970.1

37. Hydroxypyruvate reductase (NADH), EC 1.1.1.81
   H+ + Hydroxypyruvate + NADH → (R)-Glycerate + NAD+  (cytosol)
   Genes: WP_013727032.1 or WP_013727454.1 or WP_013728390.1

38. B-galactosidase, EC 3.2.1.23
   H2O + Lactose → D-Galactose + D-Glucose  (cytosol)
   Genes: WP_013727444.1

39. B-galactosidase, EC 3.2.1.23
   H2O + Lactose → D-Galactose + D-Glucose  (periplasm)

40. Lactaldehyde dehydrogenase, EC 1.2.1.22
   H2O + L-Lactaldehyde + NAD+ → 2 H+ + L-Lactate + NADH  (cytosol)
   Genes: WP_013727632.1

41. Maltodextrin glucosidase (maltoheptaose), EC 3.2.1.20
   H2O + Maltoheptaose → D-Glucose + Maltohexaose  (cytosol)
   Genes: WP_013726962.1

42. Maltodextrin glucosidase (maltohexaose), EC 3.2.1.20
   H2O + Maltohexaose → D-Glucose + Maltopentaose  (cytosol)
   Genes: WP_013726962.1

43. Maltodextrin glucosidase (maltopentaose), EC 3.2.1.74
   H2O + Maltopentaose → D-Glucose + Maltotetraose  (cytosol)
   Genes: WP_013726962.1

44. Maltodextrin glucosidase (maltotetraose)
   H2O + Maltotetraose → D-Glucose + Maltotriose  (cytosol)
   Genes: WP_013726962.1

45. Maltodextrin glucosidase (maltotriose), EC 3.2.1.20
   H2O + Maltotriose → D-Glucose + Maltose  (cytosol)
   Genes: WP_013726962.1

46. Maltose trehalose isomerase, EC 5.4.99.16
   Trehalose ⇌ Maltose  (cytosol)
   Genes: WP_013728630.1

47. D-mannonate hydrolyase, EC 4.2.1.8
   D-Mannonate → 2-Dehydro-3-deoxy-D-gluconate + H2O  (cytosol)
   Genes: WP_013727465.1

48. 2-dehydro-3-deoxygluconokinase, EC 2.7.1.45
   2-Dehydro-3-deoxy-D-gluconate + ATP → 2-Dehydro-3-deoxy-D-gluconate 6-phosphate + ADP + H+  (cytosol)
   Genes: WP_013726934.1 or WP_013727466.1

49. 2-oxopent-4-enoate hydratase, EC 4.2.1.80
   H2O + 2-Oxopent-4-enoate → 4-Hydroxy-2-oxopentanoate  (cytosol)
   Genes: WP_013727606.1

50. 4-hydroxy-2-oxopentanoate aldolase, EC 4.1.3.39
   4-Hydroxy-2-oxopentanoate → Acetaldehyde + Pyruvate  (cytosol)

51. Phosphoglycolate phosphatase, EC 3.1.3.18
   2-Phosphoglycolate + H2O → Glycolate + Phosphate  (cytosol)
   Genes: WP_013727211.1 or WP_013727299.1 or WP_013727815.1

52. Glycolate oxidase
   2-Demethylmenaquinone 8 + Glycolate → 2-Demethylmenaquinol 8 + Glyoxylate  (cytosol)

53. Phosphomannomutase, EC 5.4.2.8
   D-Mannose 1-phosphate ⇌ D-Mannose 6-phosphate  (cytosol)
   Genes: WP_013728849.1

54. Mannose 6-phosphate phosphatase
   H2O + D-Mannose 6-phosphate → D-Mannose + Phosphate  (cytosol)
   Genes: WP_013727772.1 or WP_013728735.1

55. Sucrose hydrolyzing enzyme, EC 3.2.1.48
   H2O + Sucrose → D-Fructose + D-Glucose  (cytosol)
   Genes: WP_013726962.1

56. Trehalose-6-phosphate hydrolase, EC 3.2.1.93
   H2O + Alpha,alpha'-Trehalose 6-phosphate → D-Glucose 6-phosphate + D-Glucose  (cytosol)
   Genes: WP_013726962.1

57. UDPglucose 4-epimerase, EC 5.1.3.2
   UDPglucose ⇌ UDPgalactose  (cytosol)
   Genes: WP_013721099.1 or WP_013728181.1

58. Uridine hydrolase, EC 3.2.2.3
   H2O + Uridine → D-Ribose + Uracil  (cytosol)
   Genes: WP_013727312.1 or WP_013727410.1

59. 4-methyl-2-oxopentaoate dehydrogenase (ferredoxin)
   4-Methyl-2-oxopentanoate + CoA + Ferredoxin (oxidized form 4:2) ⇌ CO2 + H+ + Isovaleryl-CoA + Ferredoxin (reduced form 4:2)  (cytosol)

60. 3-methyl-2-oxopentanoate dehydrogenase (ferredoxin)
   (S)-3-Methyl-2-oxopentanoate + CoA + Ferredoxin (oxidized form 4:2) ⇌ CO2 + H+ + 2-Methylbutanoyl-CoA + Ferredoxin (reduced form 4:2)  (cytosol)

61. Xylose isomerase, EC 5.3.1.5
   D-Xylose ⇌ D-Xylulose  (cytosol)
   Genes: WP_013727223.1

62. Xylulokinase, EC 2.7.1.17
   ATP + D-Xylulose → ADP + H+ + D-Xylulose 5-phosphate  (cytosol)
   Genes: WP_013727224.1

63. Acetate-CoA ligase (ADP-forming), EC 6.2.1.13
   ATP + CoA + Propionate (n-C3:0) → ADP + Phosphate + Propanoyl-CoA  (cytosol)

64. Phosphate acetyltransferase, EC 2.3.1.8
   Phosphate + Propanoyl-CoA → CoA + Propanoyl phosphate  (cytosol)
   Genes: WP_013728107.1

65. Propionate kinase, EC 2.7.2.15
   ADP + Propanoyl phosphate ⇌ ATP + Propionate (n-C3:0)  (cytosol)
   Genes: WP_013727767.1 or WP_013728876.1

66. Glycerol-3-phosphatase, EC 3.1.3.21
   Glycerol 3-phosphate + H2O → Glycerol + Phosphate  (cytosol)
   Genes: WP_013728735.1

67. Glycerol dehydrogenase, EC 1.1.1.6
   Glycerol + NAD+ → Dihydroxyacetone + H+ + NADH  (cytosol)
   Genes: WP_013728960.1

68. Glycerol kinase, EC 2.7.1.30
   ATP + Glycerol → ADP + Glycerol 3-phosphate + H+  (cytosol)
   Genes: WP_013727343.1 or WP_013727874.1